bin90.mdl (vicru93/Community-scale-metabolic-modelling-in-AD): Starch and sucrose metabolism
Organism: an organism or community that the file does not name
8 reactions and 14 genes.
The model file names no subsystems; reactions are grouped by the subsystem or pathway that their identifiers have in BiGG, VMH, KEGG or MetaCyc, so a group may be only a fragment of its pathway.

1. maltose glucohydrolase (rxn00022_c0), EC 3.2.1.20
   H2O + Maltose => 2 D-Glucose  (cytosol)
   Genes: bin90.fa_assembly.RAST.CDS.2421 and bin90.fa_assembly.RAST.CDS.892 and bin90.fa_assembly.RAST.CDS.892_mRNA and bin90.fa_assembly.RAST.CDS.2421_mRNA

2. Amylomaltase (maltotetraose) (rxn08127_c0), EC 4.2.1.131, 3.2.1.20, 2.4.1.8, 2.4.1.25
   Maltose + Maltotetraose <=> D-Glucose + Maltopentaose  (cytosol)
   Genes: bin90.fa_assembly.RAST.CDS.1704_mRNA and bin90.fa_assembly.RAST.CDS.1704

3. Amylomaltase (maltopentaose) (rxn08128_c0), EC 4.2.1.131, 3.2.1.20, 2.4.1.8, 2.4.1.25
   Maltose + Maltopentaose <=> D-Glucose + Maltohexaose  (cytosol)
   Genes: bin90.fa_assembly.RAST.CDS.1704_mRNA and bin90.fa_assembly.RAST.CDS.1704

4. Amylomaltase (maltotriose) (rxn08126_c0), EC 4.2.1.131, 3.2.1.20, 2.4.1.8, 2.4.1.25
   Maltose + Amylotriose <=> D-Glucose + Maltotetraose  (cytosol)
   Genes: bin90.fa_assembly.RAST.CDS.1704_mRNA and bin90.fa_assembly.RAST.CDS.1704

5. ATP:alpha-D-glucose-1-phosphate adenylyltransferase (rxn00695_c0), EC 2.7.7.27
   ATP + Glucose-1-phosphate => PPi + ADPglucose  (cytosol)
   Genes: bin90.fa_assembly.RAST.CDS.33 and bin90.fa_assembly.RAST.CDS.33_mRNA

6. beta-D-Glucose 1-phosphate 1,6-phosphomutase (rxn01967_c0), EC 5.4.2.6
   beta-D-Glucose 1-phosphate <=> beta-D-Glucose 6-phosphate  (cytosol)
   Genes: bin90.fa_assembly.RAST.CDS.448 and bin90.fa_assembly.RAST.CDS.448_mRNA

7. CTP:alpha-D-glucose-1-phosphate cytidylyltransferase (rxn00702_c0), EC 2.7.7.33
   CTP + Glucose-1-phosphate => PPi + CDP-glucose  (cytosol)
   Genes: bin90.fa_assembly.RAST.CDS.619 and bin90.fa_assembly.RAST.CDS.619_mRNA

8. UDP-D-glucuronate carboxy-lyase (UDP-D-xylose-forming) (rxn01007_c0), EC 4.1.1.35
   H+ + UDPglucuronate => CO2 + UDP-xylose  (cytosol)
   Genes: bin90.fa_assembly.RAST.CDS.941 and bin90.fa_assembly.RAST.CDS.941_mRNA